One subsystem of model_updatedBiggDatabase (BioSystemsUM/bit-analysis), a genome-scale metabolic model of an organism or community that the file does not name: 352 reactions and 73 genes (part 2 of 3).
The model file names no subsystems; reactions are grouped by the subsystem or pathway that their identifiers have in BiGG, VMH, KEGG or MetaCyc, so a group may be only a fragment of its pathway.

- hdcea e Hexadecenoate (n-C16:1) [extracellular space] => hdcea_e_Hexadecenoate (n-C16:1)_C16H29O2 [outside]. hdcea_e⇌, no gene assigned.
- co e Carbon monoxide [extracellular space] <=> co p Carbon monoxide [periplasm]. co e⇌co p, no gene assigned.
- co p Carbon monoxide [periplasm] <=> co c Carbon monoxide [cytosol]. co p⇌co c, no gene assigned.
- co c Carbon monoxide [cytosol] => co_c_Carbon monoxide_CO [outside]. co_c⇌, no gene assigned.
- ocdca e Octadecanoate (n-C18:0) [extracellular space] => ocdca_e_Octadecanoate (n-C18:0)_C18H35O2 [outside]. ocdca_e⇌, no gene assigned.
- photon570 e Photon (560nm-580nm) [extracellular space] <=> photon570_e_Photon (560nm-580nm)_Z [outside]. photon570_e⇌, no gene assigned.
- atp c ATP C10H12N5O13P3 [cytosol] + h2o c H2O H2O [cytosol] + hghhlipan c Heptosyl-glucosyl-heptosyl-heptosyl-kdo2-lipidA (glucosediamine) [cytosol] => pi c Phosphate [cytosol] + adp c ADP C10H12N5O10P2 [cytosol] + h c H+ [cytosol] + hghhlipan p Heptosyl-glucosyl-heptosyl-heptosyl-kdo2-lipidA (glucosediamine) [periplasm]. atp c+h2o c+hghhlipan c→adp c+h c+pi c+hghhlipan p, encoded by NP_215789.
- pgp141 c Phosphatidylglycerophosphate (ditetradec-7-enoyl, n-C14:1) [cytosol] + atp c ATP C10H12N5O13P3 [cytosol] + h2o c H2O H2O [cytosol] => pi c Phosphate [cytosol] + adp c ADP C10H12N5O10P2 [cytosol] + h c H+ [cytosol] + pgp141 p Phosphatidylglycerophosphate (ditetradec-7-enoyl, n-C14:1) [periplasm]. atp c+h2o c+pgp141 c→adp c+h c+pi c+pgp141 p, encoded by NP_215789.
- pgp140 c Phosphatidylglycerophosphate (ditetradecanoyl, n-C14:0) [cytosol] + atp c ATP C10H12N5O13P3 [cytosol] + h2o c H2O H2O [cytosol] => pi c Phosphate [cytosol] + adp c ADP C10H12N5O10P2 [cytosol] + h c H+ [cytosol] + pgp140 p Phosphatidylglycerophosphate (ditetradecanoyl, n-C14:0) [periplasm]. atp c+h2o c+pgp140 c→adp c+h c+pi c+pgp140 p, encoded by NP_215789.
- photon510 e Photon (500nm-520nm) [extracellular space] + 0.08 zeax c Zeaxanthin [cytosol] + 0.92 caro c Beta-Carotene [cytosol] => 0.08 zeax exc c Zeaxanthin (excited) [cytosol] + 0.92 bcaro exc c Excited beta-carotene [cytosol]. 0.92caro c+0.08zeax c+photon510 e→0.92bcaro exc c+0.08zeax exc c, no gene assigned.
- pchlld c Protochlorophyllide [cytosol] + photon650 e Photon (640nm-660nm) [extracellular space] => pchlld exc c Excited protochlorophyllide [cytosol]. pchlld c+photon650 e→pchlld exc c, encoded by NP_214817 or NP_214953 or NP_216779 or NP_214582.
- pqh2 c Plastoquinol [cytosol] => pqh2 cm Plastoquinol [cytosolic membrane]. pqh2 c→pqh2 cm, no gene assigned.
- elao e Anode (oxidized) [extracellular space] => elao_e_Anode (oxidized)_X [outside]. elao_e⇌, no gene assigned.
- photon430 e Photon (420nm-440nm) [extracellular space] + pchlld c Protochlorophyllide [cytosol] => pchlld exc c Excited protochlorophyllide [cytosol]. pchlld c+photon430 e→pchlld exc c, encoded by NP_214817 or NP_214953 or NP_216779 or NP_214582.
- fru e D-Fructose [extracellular space] <=> fru p D-Fructose [periplasm]. fru e⇌fru p, no gene assigned.
- cit e Citrate [extracellular space] <=> cit p Citrate [periplasm]. cit e⇌cit p, no gene assigned.
- photon410 e Photon (400nm-420nm) [extracellular space] <=> photon410_e_Photon (400nm-420nm)_Z [outside]. photon410_e⇌, no gene assigned.
- gm2lipa p 4-Amino-4-deoxy-L-arabinose modified core oligosaccharide lipid A (G. metallireducens, variant 2) [periplasm] + atp c ATP C10H12N5O13P3 [cytosol] + h2o c H2O H2O [cytosol] => pi c Phosphate [cytosol] + adp c ADP C10H12N5O10P2 [cytosol] + h c H+ [cytosol] + gm2lipa e 4-Amino-4-deoxy-L-arabinose modified core oligosaccharide lipid A (G. metallireducens, variant 2) [extracellular space]. atp c+h2o c+gm2lipa p→adp c+h c+pi c+gm2lipa e, no gene assigned.
- gm2lipa e 4-Amino-4-deoxy-L-arabinose modified core oligosaccharide lipid A (G. metallireducens, variant 2) [extracellular space] => gm2lipa_e_4-Amino-4-deoxy-L-arabinose modified core oligosaccharide lipid A (G. metallireducens, variant 2)_C142H255N5O63P2 [outside]. gm2lipa_e⇌, no gene assigned.
- pgp120 c Phosphatidylglycerophosphate (didodecanoyl, n-C12:0) [cytosol] + atp c ATP C10H12N5O13P3 [cytosol] + h2o c H2O H2O [cytosol] => pi c Phosphate [cytosol] + adp c ADP C10H12N5O10P2 [cytosol] + h c H+ [cytosol] + pgp120 p Phosphatidylglycerophosphate (didodecanoyl, n-C12:0) [periplasm]. atp c+h2o c+pgp120 c→adp c+h c+pi c+pgp120 p, encoded by NP_215789.
- o2 c O2 O2 [cytosol] => o2 cx O2 O2 [carboxyzome]. o2 c→o2 cx, no gene assigned.
- h2o e H2O H2O [extracellular space] <=> h2o p H2O H2O [periplasm]. h2o e⇌h2o p, no gene assigned.
- co2 p CO2 CO2 [periplasm] <=> co2 c CO2 CO2 [cytosol]. co2 p⇌co2 c, no gene assigned.
- bzalc e Benzyl alcohol [extracellular space] => bzalc_e_Benzyl alcohol_C7H8O [outside]. bzalc_e⇌, no gene assigned.
- fe3 e Iron (Fe3+) [extracellular space] <=> fe3 p Iron (Fe3+) [periplasm]. fe3 e⇌fe3 p, no gene assigned.
- fe3 p Iron (Fe3+) [periplasm] + atp c ATP C10H12N5O13P3 [cytosol] + h2o c H2O H2O [cytosol] => pi c Phosphate [cytosol] + adp c ADP C10H12N5O10P2 [cytosol] + h c H+ [cytosol] + fe3 c Iron (Fe3+) [cytosol]. atp c+h2o c+fe3 p→adp c+fe3 c+h c+pi c (EC 3.6.3.30), no gene assigned.
- photon530 e Photon (520nm-540nm) [extracellular space] <=> photon530_e_Photon (520nm-540nm)_Z [outside]. photon530_e⇌, no gene assigned.
- glyc c Glycerol [cytosol] <=> glyc p Glycerol [periplasm]. glyc c⇌glyc p, no gene assigned.
- LalaDgluMdapDala p L-alanine-D-glutamate-meso-2,6-diaminoheptanedioate-D-alanine [periplasm] + atp c ATP C10H12N5O13P3 [cytosol] + h2o c H2O H2O [cytosol] => pi c Phosphate [cytosol] + adp c ADP C10H12N5O10P2 [cytosol] + h c H+ [cytosol] + LalaDgluMdapDala c L-alanine-D-glutamate-meso-2,6-diaminoheptanedioate-D-alanine [cytosol]. atp c+h2o c+LalaDgluMdapDala p→LalaDgluMdapDala c+adp c+h c+pi c, no gene assigned.
- ptrc e Putrescine [extracellular space] <=> ptrc p Putrescine [periplasm]. ptrc e⇌ptrc p, no gene assigned.
- Lcyst p L-Cysteate [periplasm] + atp c ATP C10H12N5O13P3 [cytosol] + h2o c H2O H2O [cytosol] => pi c Phosphate [cytosol] + adp c ADP C10H12N5O10P2 [cytosol] + h c H+ [cytosol] + Lcyst c L-Cysteate [cytosol]. atp c+h2o c+Lcyst p→adp c+h c+pi c+Lcyst c, no gene assigned.
- o2 c O2 O2 [cytosol] <=> o2 x O2 O2 [peroxisome/glyoxysome]. o2 c⇌o2 x, no gene assigned.
- ocdcea e Octadecenoate (n-C18:1) [extracellular space] => ocdcea_e_Octadecenoate (n-C18:1)_C18H33O2 [outside]. ocdcea_e⇌, no gene assigned. Closed in the default model.
- elar e Anode (reduced) [extracellular space] => elar_e_Anode (reduced)_X [outside]. elar_e⇌, no gene assigned.
- co e Carbon monoxide [extracellular space] => co_e_Carbon monoxide_CO [outside]. co_e⇌, no gene assigned. Closed in the default model.
- tungs p Tungstate [periplasm] + atp c ATP C10H12N5O13P3 [cytosol] + h2o c H2O H2O [cytosol] => pi c Phosphate [cytosol] + adp c ADP C10H12N5O10P2 [cytosol] + h c H+ [cytosol] + tungs c Tungstate [cytosol]. atp c+h2o c+tungs p→adp c+h c+pi c+tungs c (EC 3.6.3.55), no gene assigned.
- cl e Chloride [extracellular space] <=> cl p Chloride [periplasm]. cl e⇌cl p, no gene assigned.
- alaala p D-Alanyl-D-alanine [periplasm] + atp c ATP C10H12N5O13P3 [cytosol] + h2o c H2O H2O [cytosol] => pi c Phosphate [cytosol] + adp c ADP C10H12N5O10P2 [cytosol] + h c H+ [cytosol] + alaala c D-Alanyl-D-alanine [cytosol]. atp c+h2o c+alaala p→adp c+alaala c+h c+pi c, no gene assigned.
- fe3 e Iron (Fe3+) [extracellular space] <=> fe3_e_Iron (Fe3+)_Fe [outside]. fe3_e⇌, no gene assigned.
- atp c ATP C10H12N5O13P3 [cytosol] + h2o c H2O H2O [cytosol] + pg140 c Phosphatidylglycerol (ditetradecanoyl, n-C14:0) [cytosol] => pi c Phosphate [cytosol] + adp c ADP C10H12N5O10P2 [cytosol] + h c H+ [cytosol] + pg140 p Phosphatidylglycerol (ditetradecanoyl, n-C14:0) [periplasm]. atp c+h2o c+pg140 c→adp c+h c+pi c+pg140 p, encoded by NP_215789.
- pgp161 c Phosphatidylglycerophosphate (dihexadec-9-enoyl, n-C16:1) [cytosol] + atp c ATP C10H12N5O13P3 [cytosol] + h2o c H2O H2O [cytosol] => pi c Phosphate [cytosol] + adp c ADP C10H12N5O10P2 [cytosol] + h c H+ [cytosol] + pgp161 p Phosphatidylglycerophosphate (dihexadec-9-enoyl, n-C16:1) [periplasm]. atp c+h2o c+pgp161 c→adp c+h c+pi c+pgp161 p, encoded by NP_215789.
- ps181 c Phosphatidylserine (dioctadec-11-enoyl, n-C18:1) [cytosol] + atp c ATP C10H12N5O13P3 [cytosol] + h2o c H2O H2O [cytosol] => pi c Phosphate [cytosol] + adp c ADP C10H12N5O10P2 [cytosol] + h c H+ [cytosol] + ps181 p Phosphatidylserine (dioctadec-11-enoyl, n-C18:1) [periplasm]. atp c+h2o c+ps181 c→adp c+h c+pi c+ps181 p, encoded by NP_215789.
- atp c ATP C10H12N5O13P3 [cytosol] + h2o c H2O H2O [cytosol] + ps180 c Phosphatidylserine (dioctadecanoyl, n-C18:0) [cytosol] => pi c Phosphate [cytosol] + adp c ADP C10H12N5O10P2 [cytosol] + ps180 p Phosphatidylserine (dioctadecanoyl, n-C18:0) [periplasm] + h c H+ [cytosol]. atp c+h2o c+ps180 c→adp c+h c+pi c+ps180 p, encoded by NP_215789.
- h2o u H2O H2O [thylakoid] <=> h2o c H2O H2O [cytosol]. h2o u⇌h2o c, no gene assigned.
- photon630 e Photon (620nm-640nm) [extracellular space] <=> photon630_e_Photon (620nm-640nm)_Z [outside]. photon630_e⇌, no gene assigned.
- 0.024 zeax c Zeaxanthin [cytosol] + photon450 e Photon (417 to 472 nm, indigo/blue) [extracellular space] + 0.276 caro c Beta-Carotene [cytosol] + 0.7 cholphya c Chlorophyll a [cytosol] => 0.024 zeax exc c Zeaxanthin (excited) [cytosol] + 0.276 bcaro exc c Excited beta-carotene [cytosol] + 0.7 chla soret exc c Excited chlorophyll A, Soret band (short wavelength) [cytosol]. 0.276caro c+0.024zeax c+0.7cholphya c+photon450 e→0.7chla soret exc c+0.276bcaro exc c+0.024zeax exc c, no gene assigned.
- lipb e KDO(2)-lipid (B) [extracellular space] => lipb_e_KDO(2)-lipid (B)_C96H170N2O37P2 [outside]. lipb_e⇌, no gene assigned.
- pyr e Pyruvate [extracellular space] <=> pyr p Pyruvate [periplasm]. pyr e⇌pyr p, no gene assigned.
- photon590 e Photon (580nm-600nm) [extracellular space] + phycy c (3Z)-Phycocyanobilin [cytosol] => phycy exc c Excited phycocyanin [cytosol]. phycy c+photon590 e→phycy exc c, no gene assigned.
- lipa c KDO(2)-lipid (A) [cytosol] + atp c ATP C10H12N5O13P3 [cytosol] + h2o c H2O H2O [cytosol] => pi c Phosphate [cytosol] + adp c ADP C10H12N5O10P2 [cytosol] + h c H+ [cytosol] + lipa p KDO(2)-lipid (A) [periplasm]. atp c+h2o c+lipa c→adp c+h c+pi c+lipa p, encoded by NP_215789.
- lipa p KDO(2)-lipid (A) [periplasm] + atp c ATP C10H12N5O13P3 [cytosol] + h2o c H2O H2O [cytosol] => pi c Phosphate [cytosol] + lipa e KDO(2)-lipid (A) [extracellular space] + adp c ADP C10H12N5O10P2 [cytosol] + h c H+ [cytosol]. atp c+h2o c+lipa p→adp c+h c+pi c+lipa e, no gene assigned.
- lipa e KDO(2)-lipid (A) [extracellular space] => lipa_e_KDO(2)-lipid (A)_C110H196N2O39P2 [outside]. lipa_e⇌, no gene assigned.
- glu L e L-Glutamate [extracellular space] <=> glu L p L-Glutamate [periplasm]. glu L e⇌glu L p, no gene assigned.
- photon490 e Photon (451 to 526 nm, blue/green) [extracellular space] <=> photon490_e_Photon (451 to 526 nm, blue/green)_Z [outside]. photon490_e⇌, no gene assigned.
- precyanphy c Cyanophycin (multi-Larginyl-poli [L--aspartic acid]) polimer (n) [cytosol] <=> precyanphy_c_Cyanophycin (multi-Larginyl-poli [L--aspartic acid]) polimer (n)_R [outside]. precyanphy_c⇌, no gene assigned.
- ppa e Propionate (n-C3:0) [extracellular space] => ppa_e_Propionate (n-C3:0)_C3H5O2 [outside]. ppa_e⇌, no gene assigned.
- so4 e Sulfate [extracellular space] <=> so4 p Sulfate [periplasm]. so4 e⇌so4 p, encoded by NP_216255.
- so4 p Sulfate [periplasm] + atp c ATP C10H12N5O13P3 [cytosol] + h2o c H2O H2O [cytosol] => pi c Phosphate [cytosol] + adp c ADP C10H12N5O10P2 [cytosol] + h c H+ [cytosol] + so4 c Sulfate [cytosol]. atp c+h2o c+so4 p→adp c+h c+pi c+so4 c (EC 3.6.3.25), encoded by YP_177879 and NP_216916 and NP_216915 and NP_216914 and NP_216374 and NP_217452 and NP_217348.
- 0.008 zeax c Zeaxanthin [cytosol] + photon410 e Photon (400nm-420nm) [extracellular space] + 0.092 caro c Beta-Carotene [cytosol] + 0.9 cholphya c Chlorophyll a [cytosol] => 0.008 zeax exc c Zeaxanthin (excited) [cytosol] + 0.092 bcaro exc c Excited beta-carotene [cytosol] + 0.9 chla soret exc c Excited chlorophyll A, Soret band (short wavelength) [cytosol]. 0.092caro c+0.008zeax c+0.9cholphya c+photon410 e→0.9chla soret exc c+0.092bcaro exc c+0.008zeax exc c, no gene assigned.
- etoh p Ethanol [periplasm] <=> etoh c Ethanol [cytosol]. etoh p⇌etoh c, no gene assigned.
- gly e Glycine [extracellular space] <=> gly p Glycine [periplasm]. gly e⇌gly p, no gene assigned.
- gly p Glycine [periplasm] + atp c ATP C10H12N5O13P3 [cytosol] + h2o c H2O H2O [cytosol] => pi c Phosphate [cytosol] + adp c ADP C10H12N5O10P2 [cytosol] + h c H+ [cytosol] + gly c Glycine [cytosol]. atp c+h2o c+gly p→adp c+gly c+h c+pi c, no gene assigned.
- pg180 c Phosphatidylglycerol (dioctadecanoyl, n-C18:0) [cytosol] + atp c ATP C10H12N5O13P3 [cytosol] + h2o c H2O H2O [cytosol] => pi c Phosphate [cytosol] + adp c ADP C10H12N5O10P2 [cytosol] + h c H+ [cytosol] + pg180 p Phosphatidylglycerol (dioctadecanoyl, n-C18:0) [periplasm]. atp c+h2o c+pg180 c→adp c+h c+pi c+pg180 p, encoded by NP_215789.
- atp c ATP C10H12N5O13P3 [cytosol] + h2o c H2O H2O [cytosol] + pg160 c Phosphatidylglycerol (dihexadecanoyl, n-C16:0) [cytosol] => pi c Phosphate [cytosol] + adp c ADP C10H12N5O10P2 [cytosol] + h c H+ [cytosol] + pg160 p Phosphatidylglycerol (dihexadecanoyl, n-C16:0) [periplasm]. atp c+h2o c+pg160 c→adp c+h c+pi c+pg160 p, encoded by NP_215789.
- pg161 c Phosphatidylglycerol (dihexadec-9-enoyl, n-C16:1) [cytosol] + atp c ATP C10H12N5O13P3 [cytosol] + h2o c H2O H2O [cytosol] => pi c Phosphate [cytosol] + adp c ADP C10H12N5O10P2 [cytosol] + pg161 p Phosphatidylglycerol (dihexadec-9-enoyl, n-C16:1) [periplasm] + h c H+ [cytosol]. atp c+h2o c+pg161 c→adp c+h c+pi c+pg161 p, encoded by NP_215789.
- pho loss c Photon energy loss (heat/fluorescence) [cytosol] => pho_loss_c_Photon energy loss (heat/fluorescence)_Z [outside]. pho loss c⇌, no gene assigned.
- h2o c H2O H2O [cytosol] <=> h2o cx H2O H2O [carboxyzome]. h2o c⇌h2o cx, no gene assigned.
- ps161 c Phosphatidylserine (dihexadec-9-enoyl, n-C16:1) [cytosol] + atp c ATP C10H12N5O13P3 [cytosol] + h2o c H2O H2O [cytosol] => pi c Phosphate [cytosol] + adp c ADP C10H12N5O10P2 [cytosol] + h c H+ [cytosol] + ps161 p Phosphatidylserine (dihexadec-9-enoyl, n-C16:1) [periplasm]. atp c+h2o c+ps161 c→adp c+h c+pi c+ps161 p, encoded by NP_215789.
- sucr e Sucrose C12H22O11 [extracellular space] => sucr_e_Sucrose C12H22O11_C12H22O11 [outside]. sucr_e⇌, no gene assigned.
- ps141 c Phosphatidylserine (ditetradec-7-enoyl, n-C14:1) [cytosol] + atp c ATP C10H12N5O13P3 [cytosol] + h2o c H2O H2O [cytosol] => pi c Phosphate [cytosol] + ps141 p Phosphatidylserine (ditetradec-7-enoyl, n-C14:1) [periplasm] + adp c ADP C10H12N5O10P2 [cytosol] + h c H+ [cytosol]. atp c+h2o c+ps141 c→adp c+h c+pi c+ps141 p, encoded by NP_215789.
- pe161 c Phosphatidylethanolamine (dihexadec-9enoyl, n-C16:1) [cytosol] + atp c ATP C10H12N5O13P3 [cytosol] + h2o c H2O H2O [cytosol] => pi c Phosphate [cytosol] + adp c ADP C10H12N5O10P2 [cytosol] + h c H+ [cytosol] + pe161 p Phosphatidylethanolamine (dihexadec-9enoyl, n-C16:1) [periplasm]. atp c+h2o c+pe161 c→adp c+h c+pi c+pe161 p, encoded by NP_215789.
- pe141 c Phosphatidylethanolamine (ditetradec-7-enoyl, n-C14:1) [cytosol] + atp c ATP C10H12N5O13P3 [cytosol] + h2o c H2O H2O [cytosol] => pi c Phosphate [cytosol] + pe141 p Phosphatidylethanolamine (ditetradec-7-enoyl, n-C14:1) [periplasm] + adp c ADP C10H12N5O10P2 [cytosol] + h c H+ [cytosol]. atp c+h2o c+pe141 c→adp c+h c+pi c+pe141 p, encoded by NP_215789.
- photon e Light [extracellular space] => photon e Light Z [outside]. photon_e⇌, no gene assigned. Closed in the default model.
- pcrd u Plastocyanin(Cu+) [thylakoid] + p700 exc um PSI reaction center P700, excited [thylakoid membrane] + o2 c O2 O2 [cytosol] => pcox u Plastocyanin(Cu2+) [thylakoid] + o2s c Superoxide anion [cytosol] + p700 um PSI reaction center P700 [thylakoid membrane]. o2 c+pcrd u+p700 exc um→o2s c+pcox u+p700 um, no gene assigned.
- sucr e Sucrose C12H22O11 [extracellular space] <=> sucr p Sucrose C12H22O11 [periplasm]. sucr e⇌sucr p, no gene assigned.
- atp c ATP C10H12N5O13P3 [cytosol] + h2o c H2O H2O [cytosol] + sucr p Sucrose C12H22O11 [periplasm] => pi c Phosphate [cytosol] + sucr_c_Sucrose C12H22O11 [cytosol] + adp c ADP C10H12N5O10P2 [cytosol] + h c H+ [cytosol]. atp c+h2o c+sucr p→adp c+h c+pi c+sucr c, no gene assigned.
- kdo2lipid4b e KDO(2)-lipid IV(B) [extracellular space] => kdo2lipid4b_e_KDO(2)-lipid IV(B)_C70H122N2O35P2 [outside]. kdo2lipid4b_e⇌, no gene assigned.
- pa120 c 1,2-didodecanoyl-sn-glycerol 3-phosphate [cytosol] + atp c ATP C10H12N5O13P3 [cytosol] + h2o c H2O H2O [cytosol] => pi c Phosphate [cytosol] + adp c ADP C10H12N5O10P2 [cytosol] + h c H+ [cytosol] + pa120 p 1,2-didodecanoyl-sn-glycerol 3-phosphate [periplasm]. atp c+h2o c+pa120 c→adp c+h c+pi c+pa120 p, encoded by NP_215789.
- photon610 e Photon (600nm-620nm) [extracellular space] <=> photon610_e_Photon (600nm-620nm)_Z [outside]. photon610_e⇌, no gene assigned.
- co2 e CO2 CO2 [extracellular space] <=> co2 p CO2 CO2 [periplasm]. co2 e⇌co2 p, no gene assigned.
- urea e Urea CH4N2O [extracellular space] <=> urea p Urea CH4N2O [periplasm]. urea e⇌urea p, no gene assigned.
- urea p Urea CH4N2O [periplasm] + atp c ATP C10H12N5O13P3 [cytosol] + h2o c H2O H2O [cytosol] => pi c Phosphate [cytosol] + adp c ADP C10H12N5O10P2 [cytosol] + h c H+ [cytosol] + urea c Urea CH4N2O [cytosol]. atp c+h2o c+urea p→adp c+h c+pi c+urea c, no gene assigned.
- 0.012 zeax c Zeaxanthin [cytosol] + photon430 e Photon (420nm-440nm) [extracellular space] + 0.138 caro c Beta-Carotene [cytosol] + 0.85 cholphya c Chlorophyll a [cytosol] => 0.012 zeax exc c Zeaxanthin (excited) [cytosol] + 0.138 bcaro exc c Excited beta-carotene [cytosol] + 0.85 chla soret exc c Excited chlorophyll A, Soret band (short wavelength) [cytosol]. 0.138caro c+0.012zeax c+0.85cholphya c+photon430 e→0.85chla soret exc c+0.138bcaro exc c+0.012zeax exc c, no gene assigned.
- urea e Urea CH4N2O [extracellular space] => urea_e_Urea CH4N2O_CH4N2O [outside]. urea_e⇌, no gene assigned. Closed in the default model.
- u4 e Uranium(IV) [extracellular space] => u4 e Uranium(IV) U [outside]. u4_e⇌, no gene assigned.
- taur p Taurine C2H7NO3S [periplasm] + atp c ATP C10H12N5O13P3 [cytosol] + h2o c H2O H2O [cytosol] => pi c Phosphate [cytosol] + adp c ADP C10H12N5O10P2 [cytosol] + h c H+ [cytosol] + taur c Taurine C2H7NO3S [cytosol]. atp c+h2o c+taur p→adp c+h c+pi c+taur c (EC 3.6.3.36), no gene assigned.
- pq c Plastoquinone [cytosol] <=> pq y Plastoquinone [cytochrome complex]. pq c⇌pq y, no gene assigned.
- arg L c L-Arginine [cytosol] + pq y Plastoquinone [cytochrome complex] + h2o c H2O H2O [cytosol] => 5g2op c 5-Guanidino-2-oxopentanoate [cytosol] + h c H+ [cytosol] + nh3 c Ammonia [cytosol] + pqh2 y Plastoquinol [cytochrome complex]. arg L c+h2o c+pq y→h c+nh3 c+5g2op c+pqh2 y, encoded by NP_217686.
- glyc3p c Glycerol 3-phosphate [cytosol] + pq y Plastoquinone [cytochrome complex] => dhap c Dihydroxyacetone phosphate [cytosol] + pqh2 y Plastoquinol [cytochrome complex]. glyc3p c+pq y→dhap c+pqh2 y, encoded by NP_217819.
- arg L e L-Arginine [extracellular space] <=> arg L p L-Arginine [periplasm]. arg L e⇌arg L p, no gene assigned.
- atp c ATP C10H12N5O13P3 [cytosol] + h2o c H2O H2O [cytosol] + arg L p L-Arginine [periplasm] => pi c Phosphate [cytosol] + adp c ADP C10H12N5O10P2 [cytosol] + h c H+ [cytosol] + arg L c L-Arginine [cytosol]. atp c+h2o c+arg L p→adp c+arg L c+h c+pi c (EC 3.6.3.21), no gene assigned.
- phycy c (3Z)-Phycocyanobilin [cytosol] + photon630 e Photon (620nm-640nm) [extracellular space] => phycy exc c Excited phycocyanin [cytosol]. phycy c+photon630 e→phycy exc c, no gene assigned.
- ttdca e Tetradecanoate (n-C14:0) [extracellular space] => ttdca_e_Tetradecanoate (n-C14:0)_C14H27O2 [outside]. ttdca_e⇌, no gene assigned.
- hghhlipa c Heptosyl-glucosyl-heptosyl-heptosyl-kdo2-lipidA [cytosol] + atp c ATP C10H12N5O13P3 [cytosol] + h2o c H2O H2O [cytosol] => pi c Phosphate [cytosol] + adp c ADP C10H12N5O10P2 [cytosol] + h c H+ [cytosol] + hghhlipa p Heptosyl-glucosyl-heptosyl-heptosyl-kdo2-lipidA [periplasm]. atp c+h2o c+hghhlipa c→adp c+h c+pi c+hghhlipa p, encoded by NP_215789.
- butso3 p Butanesulfonate [periplasm] + atp c ATP C10H12N5O13P3 [cytosol] + h2o c H2O H2O [cytosol] => pi c Phosphate [cytosol] + adp c ADP C10H12N5O10P2 [cytosol] + h c H+ [cytosol] + butso3 c Butanesulfonate [cytosol]. atp c+h2o c+butso3 p→adp c+butso3 c+h c+pi c, no gene assigned.
- glc D e D-Glucose [extracellular space] <=> glc D p D-Glucose [periplasm]. glc D e⇌glc D p, no gene assigned.
- pqh2 c Plastoquinol [cytosol] => pqh2 um Plastoquinol [thylakoid membrane]. pqh2 c→pqh2 um, no gene assigned.
- so3 p Sulfite [periplasm] + atp c ATP C10H12N5O13P3 [cytosol] + h2o c H2O H2O [cytosol] => pi c Phosphate [cytosol] + adp c ADP C10H12N5O10P2 [cytosol] + h c H+ [cytosol] + so3 c Sulfite [cytosol]. atp c+h2o c+so3 p→adp c+h c+pi c+so3 c, no gene assigned.
- sulfac p Sulfoacetate [periplasm] + atp c ATP C10H12N5O13P3 [cytosol] + h2o c H2O H2O [cytosol] => pi c Phosphate [cytosol] + adp c ADP C10H12N5O10P2 [cytosol] + sulfac c Sulfoacetate [cytosol] + h c H+ [cytosol]. atp c+h2o c+sulfac p→adp c+h c+pi c+sulfac c, no gene assigned.
- phycy c (3Z)-Phycocyanobilin [cytosol] + photon650 e Photon (640nm-660nm) [extracellular space] => phycy exc c Excited phycocyanin [cytosol]. phycy c+photon650 e→phycy exc c, no gene assigned.
- o2 e O2 O2 [extracellular space] <=> o2 p O2 O2 [periplasm]. o2 e⇌o2 p, no gene assigned.
- spmd e Spermidine [extracellular space] <=> spmd p Spermidine [periplasm]. spmd e⇌spmd p, no gene assigned.
- pg141 c Phosphatidylglycerol (ditetradec-7-enoyl, n-C14:1) [cytosol] + atp c ATP C10H12N5O13P3 [cytosol] + h2o c H2O H2O [cytosol] => pi c Phosphate [cytosol] + adp c ADP C10H12N5O10P2 [cytosol] + h c H+ [cytosol] + pg141 p Phosphatidylglycerol (ditetradec-7-enoyl, n-C14:1) [periplasm]. atp c+h2o c+pg141 c→adp c+h c+pi c+pg141 p, encoded by NP_215789.
- pro L e L-Proline [extracellular space] <=> pro L p L-Proline [periplasm]. pro L e⇌pro L p, no gene assigned.
- atp c ATP C10H12N5O13P3 [cytosol] + h2o c H2O H2O [cytosol] + pro L p L-Proline [periplasm] => pi c Phosphate [cytosol] + adp c ADP C10H12N5O10P2 [cytosol] + h c H+ [cytosol] + pro L c L-Proline [cytosol]. atp c+h2o c+pro L p→adp c+h c+pi c+pro L c, no gene assigned.
- 3httdca e 3-hydroxy tetradecanoate (n-C14:0) [extracellular space] => 3httdca_e_3-hydroxy tetradecanoate (n-C14:0)_C14H27O3 [outside]. 3httdca_e⇌, no gene assigned.
- pgp160 c Phosphatidylglycerophosphate (dihexadecanoyl, n-C16:0) [cytosol] + atp c ATP C10H12N5O13P3 [cytosol] + h2o c H2O H2O [cytosol] => pi c Phosphate [cytosol] + adp c ADP C10H12N5O10P2 [cytosol] + h c H+ [cytosol] + pgp160 p Phosphatidylglycerophosphate (dihexadecanoyl, n-C16:0) [periplasm]. atp c+h2o c+pgp160 c→adp c+h c+pi c+pgp160 p, encoded by NP_215789.
- leu L e L-Leucine [extracellular space] <=> leu L p L-Leucine [periplasm]. leu L e⇌leu L p, no gene assigned.
- atp c ATP C10H12N5O13P3 [cytosol] + h2o c H2O H2O [cytosol] + leu L p L-Leucine [periplasm] => pi c Phosphate [cytosol] + adp c ADP C10H12N5O10P2 [cytosol] + h c H+ [cytosol] + leu L c L-Leucine [cytosol]. atp c+h2o c+leu L p→adp c+h c+leu L c+pi c, no gene assigned.
- hdca e Hexadecanoate (n-C16:0) [extracellular space] => hdca_e_Hexadecanoate (n-C16:0)_C16H31O2 [outside]. hdca_e⇌, no gene assigned. Closed in the default model.
- pgp180 c Phosphatidylglycerophosphate (dioctadecanoyl, n-C18:0) [cytosol] + atp c ATP C10H12N5O13P3 [cytosol] + h2o c H2O H2O [cytosol] => pi c Phosphate [cytosol] + adp c ADP C10H12N5O10P2 [cytosol] + h c H+ [cytosol] + pgp180 p Phosphatidylglycerophosphate (dioctadecanoyl, n-C18:0) [periplasm]. atp c+h2o c+pgp180 c→adp c+h c+pi c+pgp180 p, encoded by NP_215789.
- v4 e Vanadium(IV) [extracellular space] => v4 e Vanadium(IV) V [outside]. v4_e⇌, no gene assigned.
- photon670 e Photon (660nm-680nm) [extracellular space] + phycy c (3Z)-Phycocyanobilin [cytosol] => phycy exc c Excited phycocyanin [cytosol]. phycy c+photon670 e→phycy exc c, no gene assigned.
- dna5mtc c DNA 5-methylcytosine [cytosol] => dna5mtc_c_DNA 5-methylcytosine_C11H19O8PR2 [outside]. dna5mtc_c⇌, no gene assigned.
- o2 e O2 O2 [extracellular space] <=> o2_e_O2 O2_O2 [outside]. o2_e⇌, no gene assigned.
- photon550 e Photon (540nm-560nm) [extracellular space] <=> photon550_e_Photon (540nm-560nm)_Z [outside]. photon550_e⇌, no gene assigned.
- cu2 e Copper [extracellular space] <=> cu2 p Copper [periplasm]. cu2 e⇌cu2 p, no gene assigned.
- cu2 p Copper [periplasm] + atp c ATP C10H12N5O13P3 [cytosol] + h2o c H2O H2O [cytosol] => pi c Phosphate [cytosol] + adp c ADP C10H12N5O10P2 [cytosol] + h c H+ [cytosol] + cu2 c Copper [cytosol]. atp c+h2o c+cu2 p→adp c+cu2 c+h c+pi c (EC 3.6.3.4), encoded by NP_217787 or NP_215484 or NP_214617 or NP_214606.
- cu2 c Copper [cytosol] + atp c ATP C10H12N5O13P3 [cytosol] + h2o c H2O H2O [cytosol] => pi c Phosphate [cytosol] + adp c ADP C10H12N5O10P2 [cytosol] + h c H+ [cytosol] + cu2 p Copper [periplasm]. atp c+cu2 c+h2o c→adp c+h c+pi c+cu2 p (EC 3.6.3.4), encoded by NP_217787 or NP_215484 or NP_214617 or NP_214606.
- cu2 c Copper [cytosol] + atp c ATP C10H12N5O13P3 [cytosol] + h2o c H2O H2O [cytosol] => pi c Phosphate [cytosol] + adp c ADP C10H12N5O10P2 [cytosol] + h c H+ [cytosol] + cu2 u Copper [thylakoid]. atp c+cu2 c+h2o c→adp c+h c+pi c+cu2 u (EC 3.6.3.4), encoded by NP_217787 or NP_215484 or NP_214617 or NP_214606.
- but e Butyrate (n-C4:0) [extracellular space] => but_e_Butyrate (n-C4:0)_C4H7O2 [outside]. but_e⇌, no gene assigned.
- his L e L-Histidine [extracellular space] <=> his L p L-Histidine [periplasm]. his L e⇌his L p, no gene assigned.
- his L p L-Histidine [periplasm] + atp c ATP C10H12N5O13P3 [cytosol] + h2o c H2O H2O [cytosol] => pi c Phosphate [cytosol] + adp c ADP C10H12N5O10P2 [cytosol] + h c H+ [cytosol] + his L c L-Histidine [cytosol]. atp c+h2o c+his L p→adp c+h c+his L c+pi c (EC 3.6.3.21), no gene assigned.

Subsystem: Transport